One subsystem of P1_B11 (Mvgnu/glyclact), a genome-scale metabolic model of an organism or community that the file does not name: 6 reactions and 1 gene.
The model file names no subsystems; reactions are grouped by the subsystem or pathway that their identifiers have in BiGG, VMH, KEGG or MetaCyc, so a group may be only a fragment of its pathway.

1. NADH hydratase
   H2O + Nicotinamide adenine dinucleotide - reduced -> (R)-NADHX  (cytosol)
   Genes: none (spontaneous)

2. NADHX epimerase
   Adenosine 5'-(3-{5-[(2S)-5-carbamoyl-2-hydroxy-3,4-dihydropyridin-1-yl]-5-deoxy-?-D-ribofuranosyl} dihydrogen diphosphate) <-> (R)-NADHX  (cytosol)
   Genes: MHIAMECG_01797

3. NADHX dehydratase
   ADP + Adenosine 5'-(3-{5-[(2S)-5-carbamoyl-2-hydroxy-3,4-dihydropyridin-1-yl]-5-deoxy-?-D-ribofuranosyl} dihydrogen diphosphate) -> AMP + H+ + Nicotinamide adenine dinucleotide - reduced + Phosphate  (cytosol)
   Genes: MHIAMECG_01797

4. NADPH hydratase
   H2O + Nicotinamide adenine dinucleotide phosphate - reduced -> (R)-NADPHX  (cytosol)
   Genes: none (spontaneous)

5. NADPHX epimerase
   (R)-NADPHX <-> (S)-NADPHX  (cytosol)
   Genes: MHIAMECG_01797

6. NADPHX dehydratase
   ADP + (S)-NADPHX -> AMP + H+ + Nicotinamide adenine dinucleotide phosphate - reduced + Phosphate  (cytosol)
   Genes: MHIAMECG_01797

Subsystem: Metabolite Repair